Transport in Saccharomyces cerevisiae S288C (part 4 of 39)
Subsystem of ecYeast9_PRESTO (HanhanXioyoge/ECOMAP), a genome-scale metabolic model of Saccharomyces cerevisiae S288C. It holds 5260 reactions and 573 genes.
The model file names no subsystems; reactions are grouped by the subsystem or pathway that their identifiers have in BiGG, VMH, KEGG or MetaCyc, so a group may be only a fragment of its pathway.

reaction | equation | compartment | EC | gene rule | PMID
r_3903_REV: phosphatidate (1-16:0, 2-16:1) transport, cell envelope-ER membrane (reversible) | phosphatidate (1-16:0, 2-16:1) [endoplasmic reticulum membrane] => phosphatidate (1-16:0, 2-16:1) [cell envelope] | several | - | - | -
r_3903: phosphatidate (1-16:0, 2-16:1) transport, cell envelope-ER membrane | phosphatidate (1-16:0, 2-16:1) [cell envelope] => phosphatidate (1-16:0, 2-16:1) [endoplasmic reticulum membrane] | several | - | - | -
r_4080: phosphatidate (1-16:0, 2-16:1) [endoplasmic reticulum membrane] SLIME rxn | phosphatidate (1-16:0, 2-16:1) [endoplasmic reticulum membrane] => 0.64487 phosphatidate backbone [endoplasmic reticulum membrane] + 0.256429 C16:0 chain [cytoplasm] + 0.254413 C16:1 chain [cytoplasm] | several | - | - | -
r_4057: phosphatidate transport | phosphatidate backbone [endoplasmic reticulum membrane] => phosphatidate backbone [cytoplasm] | several | - | - | -
r_2433: CDP-diacylglycerol synthase (1-16:1, 2-16:1), ER membrane | H+ [endoplasmic reticulum membrane] + phosphatidate (1-16:1, 2-16:1) [endoplasmic reticulum membrane] + CTP [endoplasmic reticulum membrane] + 1.33008 prot_P38221 [cytoplasm] => diphosphate [endoplasmic reticulum membrane] + CDP-diacylglycerol (1-16:1, 2-16:1) [endoplasmic reticulum membrane] | several | 2.7.7.41 | CDS1 | -
r_2433_REV: CDP-diacylglycerol synthase (1-16:1, 2-16:1), ER membrane (reversible) | diphosphate [endoplasmic reticulum membrane] + CDP-diacylglycerol (1-16:1, 2-16:1) [endoplasmic reticulum membrane] + 1.33008 prot_P38221 [cytoplasm] => H+ [endoplasmic reticulum membrane] + phosphatidate (1-16:1, 2-16:1) [endoplasmic reticulum membrane] + CTP [endoplasmic reticulum membrane] | several | 2.7.7.41 | CDS1 | -
r_3760: phosphatidate (1-16:1, 2-16:1) transport, ER membrane-mitochondrial membrane | phosphatidate (1-16:1, 2-16:1) [endoplasmic reticulum membrane] => phosphatidate (1-16:1, 2-16:1) [mitochondrial membrane] | several | - | - | -
r_2441: CDP-diacylglycerol synthase (1-16:1, 2-16:1), mitochondrial membrane | CTP [mitochondrial membrane] + H+ [mitochondrial membrane] + phosphatidate (1-16:1, 2-16:1) [mitochondrial membrane] + 1.33008 prot_P38221 [cytoplasm] => diphosphate [mitochondrial membrane] + CDP-diacylglycerol (1-16:1, 2-16:1) [mitochondrial membrane] | several | 2.7.7.41 | CDS1 | -
r_2441_REV: CDP-diacylglycerol synthase (1-16:1, 2-16:1), mitochondrial membrane (reversible) | diphosphate [mitochondrial membrane] + CDP-diacylglycerol (1-16:1, 2-16:1) [mitochondrial membrane] + 1.33008 prot_P38221 [cytoplasm] => CTP [mitochondrial membrane] + H+ [mitochondrial membrane] + phosphatidate (1-16:1, 2-16:1) [mitochondrial membrane] | several | 2.7.7.41 | CDS1 | -
r_2442: CDP-diacylglycerol synthase (1-18:0, 2-16:1), mitochondrial membrane | CTP [mitochondrial membrane] + H+ [mitochondrial membrane] + phosphatidate (1-18:0, 2-16:1) [mitochondrial membrane] + 1.33008 prot_P38221 [cytoplasm] => diphosphate [mitochondrial membrane] + CDP-diacylglycerol (1-18:0, 2-16:1) [mitochondrial membrane] | several | 2.7.7.41 | CDS1 | -
r_2442_REV: CDP-diacylglycerol synthase (1-18:0, 2-16:1), mitochondrial membrane (reversible) | diphosphate [mitochondrial membrane] + CDP-diacylglycerol (1-18:0, 2-16:1) [mitochondrial membrane] + 1.33008 prot_P38221 [cytoplasm] => CTP [mitochondrial membrane] + H+ [mitochondrial membrane] + phosphatidate (1-18:0, 2-16:1) [mitochondrial membrane] | several | 2.7.7.41 | CDS1 | -
r_2444: CDP-diacylglycerol synthase (1-16:0, 2-18:1), mitochondrial membrane | CTP [mitochondrial membrane] + H+ [mitochondrial membrane] + phosphatidate (1-16:0, 2-18:1) [mitochondrial membrane] + 1.33008 prot_P38221 [cytoplasm] => diphosphate [mitochondrial membrane] + CDP-diacylglycerol (1-16:0, 2-18:1) [mitochondrial membrane] | several | 2.7.7.41 | CDS1 | -
r_2444_REV: CDP-diacylglycerol synthase (1-16:0, 2-18:1), mitochondrial membrane (reversible) | diphosphate [mitochondrial membrane] + CDP-diacylglycerol (1-16:0, 2-18:1) [mitochondrial membrane] + 1.33008 prot_P38221 [cytoplasm] => CTP [mitochondrial membrane] + H+ [mitochondrial membrane] + phosphatidate (1-16:0, 2-18:1) [mitochondrial membrane] | several | 2.7.7.41 | CDS1 | -
r_2445: CDP-diacylglycerol synthase (1-16:1, 2-18:1), mitochondrial membrane | CTP [mitochondrial membrane] + H+ [mitochondrial membrane] + phosphatidate (1-16:1, 2-18:1) [mitochondrial membrane] + 1.33008 prot_P38221 [cytoplasm] => diphosphate [mitochondrial membrane] + CDP-diacylglycerol (1-16:1, 2-18:1) [mitochondrial membrane] | several | 2.7.7.41 | CDS1 | -
r_2445_REV: CDP-diacylglycerol synthase (1-16:1, 2-18:1), mitochondrial membrane (reversible) | diphosphate [mitochondrial membrane] + CDP-diacylglycerol (1-16:1, 2-18:1) [mitochondrial membrane] + 1.33008 prot_P38221 [cytoplasm] => CTP [mitochondrial membrane] + H+ [mitochondrial membrane] + phosphatidate (1-16:1, 2-18:1) [mitochondrial membrane] | several | 2.7.7.41 | CDS1 | -
r_3960_REV: CTP transport, mitochondrion-mitochondrial membrane (reversible) | CTP [mitochondrial membrane] + 0.950813 prot_P38127 [cytoplasm] => CTP [mitochondrion] | several | - | RIM2 | -
r_3960: CTP transport, mitochondrion-mitochondrial membrane | CTP [mitochondrion] + 0.950813 prot_P38127 [cytoplasm] => CTP [mitochondrial membrane] | several | - | RIM2 | -
r_4251: CTP:phosphatidate cytidyltransferase | CTP [mitochondrion] + H+ [mitochondrion] + phosphatidate [mitochondrion] + 1.37643 prot_P53230 [cytoplasm] => diphosphate [mitochondrion] + CDP-diacylglycerol [mitochondrion] | several | 2.7.7.41 | TAM41 | -
r_4251_REV: CTP:phosphatidate cytidyltransferase (reversible) | diphosphate [mitochondrion] + CDP-diacylglycerol [mitochondrion] + 1.37643 prot_P53230 [cytoplasm] => CTP [mitochondrion] + H+ [mitochondrion] + phosphatidate [mitochondrion] | several | 2.7.7.41 | TAM41 | -
r_3764_REV: phosphatidate (1-16:1, 2-18:1) transport, ER membrane-mitochondrial membrane (reversible) | phosphatidate (1-16:1, 2-18:1) [mitochondrial membrane] => phosphatidate (1-16:1, 2-18:1) [endoplasmic reticulum membrane] | several | - | - | -
r_2347: PA phosphatase (1-16:1, 2-18:1), ER membrane | H2O [endoplasmic reticulum membrane] + phosphatidate (1-16:1, 2-18:1) [endoplasmic reticulum membrane] + 2.28089 prot_P32567 [cytoplasm] => 2 H+ [endoplasmic reticulum membrane] + phosphate [endoplasmic reticulum membrane] + diglyceride (1-16:1, 2-18:1) [endoplasmic reticulum membrane] | several | 3.1.3.4 | PAH1 | -
r_2371_EXP_1: diacylglycerol acyltransferase (1-16:1, 2-18:1, 3-16:0), ER membrane | palmitoyl-CoA [endoplasmic reticulum membrane] + diglyceride (1-16:1, 2-18:1) [endoplasmic reticulum membrane] + 21.6223 prot_P25628 [cytoplasm] => CoA [endoplasmic reticulum membrane] + triglyceride (1-16:1, 2-18:1, 3-16:0) [endoplasmic reticulum membrane] | several | 2.3.1.20, 2.3.1.22, 2.3.1.26 | ARE1 | -
r_3705: TAG (1-16:1, 2-18:1, 3-16:0) transport, ER membrane-lipid particle | triglyceride (1-16:1, 2-18:1, 3-16:0) [endoplasmic reticulum membrane] => triglyceride (1-16:1, 2-18:1, 3-16:0) [lipid particle] | several | - | - | -
r_3284_EXP_1: TAG lipase (1-16:1, 2-18:1, 3-16:0), lipid particle | triglyceride (1-16:1, 2-18:1, 3-16:0) [lipid particle] + H2O [lipid particle] + 0.977575 prot_P38139 [cytoplasm] => H+ [lipid particle] + palmitate [lipid particle] + diglyceride (1-16:1, 2-18:1) [lipid particle] | several | 3.1.1.-, 3.1.1.3 | LDH1 | -
r_2403: diacylglycerol acyltransferase (1-16:1, 2-18:1, 3-16:0), lipid particle | palmitoyl-CoA [lipid particle] + diglyceride (1-16:1, 2-18:1) [lipid particle] + 14.4055 prot_Q08650 [cytoplasm] => CoA [lipid particle] + triglyceride (1-16:1, 2-18:1, 3-16:0) [lipid particle] | several | 2.3.1.20, 2.3.1.22 | DGA1 | -
r_3284_EXP_2: TAG lipase (1-16:1, 2-18:1, 3-16:0), lipid particle | triglyceride (1-16:1, 2-18:1, 3-16:0) [lipid particle] + H2O [lipid particle] + 2.31972 prot_P36165 [cytoplasm] => H+ [lipid particle] + palmitate [lipid particle] + diglyceride (1-16:1, 2-18:1) [lipid particle] | several | 3.1.1.-, 3.1.1.3 | TGL4 | -
r_2411: diacylglycerol acyltransferase (1-16:1, 2-18:1, 3-16:1), lipid particle | palmitoleoyl-CoA(4-) [lipid particle] + diglyceride (1-16:1, 2-18:1) [lipid particle] + 14.4055 prot_Q08650 [cytoplasm] => CoA [lipid particle] + triglyceride (1-16:1, 2-18:1, 3-16:1) [lipid particle] | several | 2.3.1.20, 2.3.1.22 | DGA1 | -
r_3285_EXP_1: TAG lipase (1-16:1, 2-18:1, 3-16:1), lipid particle | triglyceride (1-16:1, 2-18:1, 3-16:1) [lipid particle] + H2O [lipid particle] + 0.977575 prot_P38139 [cytoplasm] => H+ [lipid particle] + palmitoleate [lipid particle] + diglyceride (1-16:1, 2-18:1) [lipid particle] | several | 3.1.1.-, 3.1.1.3 | LDH1 | -
r_2419: diacylglycerol acyltransferase (1-16:1, 2-18:1, 3-18:0), lipid particle | stearoyl-CoA [lipid particle] + diglyceride (1-16:1, 2-18:1) [lipid particle] + 14.4055 prot_Q08650 [cytoplasm] => CoA [lipid particle] + triglyceride (1-16:1, 2-18:1, 3-18:0) [lipid particle] | several | 2.3.1.20, 2.3.1.22 | DGA1 | -
r_3286_EXP_1: TAG lipase (1-16:1, 2-18:1, 3-18:0), lipid particle | triglyceride (1-16:1, 2-18:1, 3-18:0) [lipid particle] + H2O [lipid particle] + 0.977575 prot_P38139 [cytoplasm] => H+ [lipid particle] + stearate [lipid particle] + diglyceride (1-16:1, 2-18:1) [lipid particle] | several | 3.1.1.-, 3.1.1.3 | LDH1 | -
r_2427: diacylglycerol acyltransferase (1-16:1, 2-18:1, 3-18:1), lipid particle | oleoyl-CoA [lipid particle] + diglyceride (1-16:1, 2-18:1) [lipid particle] + 14.4055 prot_Q08650 [cytoplasm] => CoA [lipid particle] + triglyceride (1-16:1, 2-18:1, 3-18:1) [lipid particle] | several | 2.3.1.20, 2.3.1.22 | DGA1 | -
r_3287_EXP_1: TAG lipase (1-16:1, 2-18:1, 3-18:1), lipid particle | triglyceride (1-16:1, 2-18:1, 3-18:1) [lipid particle] + H2O [lipid particle] + 0.977575 prot_P38139 [cytoplasm] => H+ [lipid particle] + oleate [lipid particle] + diglyceride (1-16:1, 2-18:1) [lipid particle] | several | 3.1.1.-, 3.1.1.3 | LDH1 | -
r_3301: DAG lipase (1-16:1, 2-18:1), lipid particle | diglyceride (1-16:1, 2-18:1) [lipid particle] + H2O [lipid particle] + 1.66244 prot_P40308 [cytoplasm] => H+ [lipid particle] + oleate [lipid particle] + 1-monoglyceride (16:1) [lipid particle] | several | 3.1.1.3 | TGL3 | -
r_3309: MAG lipase (1-16:1), lipid particle | H2O [lipid particle] + 1-monoglyceride (16:1) [lipid particle] + 3.71376 prot_P28321 [cytoplasm] => H+ [lipid particle] + palmitoleate [lipid particle] + glycerol [lipid particle] | several | 3.1.1.23 | YJU3 | -
r_3593_REV: diglyceride (1-16:1, 2-18:1) transport, cytoplasm-lipid particle (reversible) | diglyceride (1-16:1, 2-18:1) [lipid particle] => diglyceride (1-16:1, 2-18:1) [cytoplasm] | several | - | - | -
r_3559: diglyceride (1-16:1, 2-18:1) transport, cytoplasm-ER membrane | diglyceride (1-16:1, 2-18:1) [cytoplasm] => diglyceride (1-16:1, 2-18:1) [endoplasmic reticulum membrane] | several | - | - | -
r_2371_EXP_2: diacylglycerol acyltransferase (1-16:1, 2-18:1, 3-16:0), ER membrane | palmitoyl-CoA [endoplasmic reticulum membrane] + diglyceride (1-16:1, 2-18:1) [endoplasmic reticulum membrane] + 22.3499 prot_P53629 [cytoplasm] => CoA [endoplasmic reticulum membrane] + triglyceride (1-16:1, 2-18:1, 3-16:0) [endoplasmic reticulum membrane] | several | 2.3.1.20, 2.3.1.22, 2.3.1.26 | ARE2 | -
r_4009: triglyceride (1-16:1, 2-18:1, 3-16:0) [endoplasmic reticulum membrane] SLIME rxn | triglyceride (1-16:1, 2-18:1, 3-16:0) [endoplasmic reticulum membrane] => 0.831358 triglyceride backbone [endoplasmic reticulum membrane] + 0.256429 C16:0 chain [cytoplasm] + 0.254413 C16:1 chain [cytoplasm] + 0.282467 C18:1 chain [cytoplasm] | several | - | - | -
r_2371_EXP_3: diacylglycerol acyltransferase (1-16:1, 2-18:1, 3-16:0), ER membrane | palmitoyl-CoA [endoplasmic reticulum membrane] + diglyceride (1-16:1, 2-18:1) [endoplasmic reticulum membrane] + 14.4055 prot_Q08650 [cytoplasm] => CoA [endoplasmic reticulum membrane] + triglyceride (1-16:1, 2-18:1, 3-16:0) [endoplasmic reticulum membrane] | several | 2.3.1.20, 2.3.1.22, 2.3.1.26 | DGA1 | -
r_2379_EXP_1: diacylglycerol acyltransferase (1-16:1, 2-18:1, 3-16:1), ER membrane | palmitoleoyl-CoA(4-) [endoplasmic reticulum membrane] + diglyceride (1-16:1, 2-18:1) [endoplasmic reticulum membrane] + 21.6223 prot_P25628 [cytoplasm] => CoA [endoplasmic reticulum membrane] + triglyceride (1-16:1, 2-18:1, 3-16:1) [endoplasmic reticulum membrane] | several | 2.3.1.20, 2.3.1.22, 2.3.1.26 | ARE1 | -
r_2924_REV: PE (1-16:0, 2-16:1) diacylglycerol (1-16:1, 2-18:1) acyltransferase, ER membrane (reversible) | triglyceride (1-16:1, 2-18:1, 3-16:1) [endoplasmic reticulum membrane] + 1-acylglycerophosphoethanolamine (16:0) [endoplasmic reticulum membrane] + 6048.08 prot_P40345 [cytoplasm] => diglyceride (1-16:1, 2-18:1) [endoplasmic reticulum membrane] + phosphatidylethanolamine (1-16:0, 2-16:1) [endoplasmic reticulum membrane] | several | 2.3.1.158 | LRO1 | -
r_2379_EXP_2: diacylglycerol acyltransferase (1-16:1, 2-18:1, 3-16:1), ER membrane | palmitoleoyl-CoA(4-) [endoplasmic reticulum membrane] + diglyceride (1-16:1, 2-18:1) [endoplasmic reticulum membrane] + 22.3499 prot_P53629 [cytoplasm] => CoA [endoplasmic reticulum membrane] + triglyceride (1-16:1, 2-18:1, 3-16:1) [endoplasmic reticulum membrane] | several | 2.3.1.20, 2.3.1.22, 2.3.1.26 | ARE2 | -
r_2925_REV: PE (1-16:1, 2-16:1) diacylglycerol (1-16:1, 2-18:1) acyltransferase, ER membrane (reversible) | triglyceride (1-16:1, 2-18:1, 3-16:1) [endoplasmic reticulum membrane] + 1-acylglycerophosphoethanolamine (16:1) [endoplasmic reticulum membrane] + 6048.08 prot_P40345 [cytoplasm] => diglyceride (1-16:1, 2-18:1) [endoplasmic reticulum membrane] + phosphatidylethanolamine (1-16:1, 2-16:1) [endoplasmic reticulum membrane] | several | 2.3.1.158 | LRO1 | -
r_2379_EXP_3: diacylglycerol acyltransferase (1-16:1, 2-18:1, 3-16:1), ER membrane | palmitoleoyl-CoA(4-) [endoplasmic reticulum membrane] + diglyceride (1-16:1, 2-18:1) [endoplasmic reticulum membrane] + 14.4055 prot_Q08650 [cytoplasm] => CoA [endoplasmic reticulum membrane] + triglyceride (1-16:1, 2-18:1, 3-16:1) [endoplasmic reticulum membrane] | several | 2.3.1.20, 2.3.1.22, 2.3.1.26 | DGA1 | -
r_2926_REV: PE (1-18:0, 2-16:1) diacylglycerol (1-16:1, 2-18:1) acyltransferase, ER membrane (reversible) | triglyceride (1-16:1, 2-18:1, 3-16:1) [endoplasmic reticulum membrane] + 1-acylglycerophosphoethanolamine (18:0) [endoplasmic reticulum membrane] + 6048.08 prot_P40345 [cytoplasm] => diglyceride (1-16:1, 2-18:1) [endoplasmic reticulum membrane] + phosphatidylethanolamine (1-18:0, 2-16:1) [endoplasmic reticulum membrane] | several | 2.3.1.158 | LRO1 | -
r_2387_EXP_1: diacylglycerol acyltransferase (1-16:1, 2-18:1, 3-18:0), ER membrane | stearoyl-CoA [endoplasmic reticulum membrane] + diglyceride (1-16:1, 2-18:1) [endoplasmic reticulum membrane] + 21.6223 prot_P25628 [cytoplasm] => CoA [endoplasmic reticulum membrane] + triglyceride (1-16:1, 2-18:1, 3-18:0) [endoplasmic reticulum membrane] | several | 2.3.1.20, 2.3.1.22, 2.3.1.26 | ARE1 | -
r_3707: TAG (1-16:1, 2-18:1, 3-18:0) transport, ER membrane-lipid particle | triglyceride (1-16:1, 2-18:1, 3-18:0) [endoplasmic reticulum membrane] => triglyceride (1-16:1, 2-18:1, 3-18:0) [lipid particle] | several | - | - | -
r_3286_EXP_2: TAG lipase (1-16:1, 2-18:1, 3-18:0), lipid particle | triglyceride (1-16:1, 2-18:1, 3-18:0) [lipid particle] + H2O [lipid particle] + 2.31972 prot_P36165 [cytoplasm] => H+ [lipid particle] + stearate [lipid particle] + diglyceride (1-16:1, 2-18:1) [lipid particle] | several | 3.1.1.-, 3.1.1.3 | TGL4 | -
r_3286_EXP_3: TAG lipase (1-16:1, 2-18:1, 3-18:0), lipid particle | triglyceride (1-16:1, 2-18:1, 3-18:0) [lipid particle] + H2O [lipid particle] + 1.66244 prot_P40308 [cytoplasm] => H+ [lipid particle] + stearate [lipid particle] + diglyceride (1-16:1, 2-18:1) [lipid particle] | several | 3.1.1.-, 3.1.1.3 | TGL3 | -
r_3286_EXP_4: TAG lipase (1-16:1, 2-18:1, 3-18:0), lipid particle | triglyceride (1-16:1, 2-18:1, 3-18:0) [lipid particle] + H2O [lipid particle] + 1.91319 prot_Q12043 [cytoplasm] => H+ [lipid particle] + stearate [lipid particle] + diglyceride (1-16:1, 2-18:1) [lipid particle] | several | 3.1.1.-, 3.1.1.3 | TGL5 | -
r_3707_REV: TAG (1-16:1, 2-18:1, 3-18:0) transport, ER membrane-lipid particle (reversible) | triglyceride (1-16:1, 2-18:1, 3-18:0) [lipid particle] => triglyceride (1-16:1, 2-18:1, 3-18:0) [endoplasmic reticulum membrane] | several | - | - | -
r_4025: triglyceride (1-16:1, 2-18:1, 3-18:0) [endoplasmic reticulum membrane] SLIME rxn | triglyceride (1-16:1, 2-18:1, 3-18:0) [endoplasmic reticulum membrane] => 0.859411 triglyceride backbone [endoplasmic reticulum membrane] + 0.254413 C16:1 chain [cytoplasm] + 0.284483 C18:0 chain [cytoplasm] + 0.282467 C18:1 chain [cytoplasm] | several | - | - | -
r_2387_EXP_2: diacylglycerol acyltransferase (1-16:1, 2-18:1, 3-18:0), ER membrane | stearoyl-CoA [endoplasmic reticulum membrane] + diglyceride (1-16:1, 2-18:1) [endoplasmic reticulum membrane] + 22.3499 prot_P53629 [cytoplasm] => CoA [endoplasmic reticulum membrane] + triglyceride (1-16:1, 2-18:1, 3-18:0) [endoplasmic reticulum membrane] | several | 2.3.1.20, 2.3.1.22, 2.3.1.26 | ARE2 | -
r_2387_EXP_3: diacylglycerol acyltransferase (1-16:1, 2-18:1, 3-18:0), ER membrane | stearoyl-CoA [endoplasmic reticulum membrane] + diglyceride (1-16:1, 2-18:1) [endoplasmic reticulum membrane] + 14.4055 prot_Q08650 [cytoplasm] => CoA [endoplasmic reticulum membrane] + triglyceride (1-16:1, 2-18:1, 3-18:0) [endoplasmic reticulum membrane] | several | 2.3.1.20, 2.3.1.22, 2.3.1.26 | DGA1 | -
r_2395_EXP_1: diacylglycerol acyltransferase (1-16:1, 2-18:1, 3-18:1), ER membrane | oleoyl-CoA [endoplasmic reticulum membrane] + diglyceride (1-16:1, 2-18:1) [endoplasmic reticulum membrane] + 21.6223 prot_P25628 [cytoplasm] => CoA [endoplasmic reticulum membrane] + triglyceride (1-16:1, 2-18:1, 3-18:1) [endoplasmic reticulum membrane] | several | 2.3.1.20, 2.3.1.22, 2.3.1.26 | ARE1 | -
r_2928_REV: PE (1-16:0, 2-18:1) diacylglycerol (1-16:1, 2-18:1) acyltransferase, ER membrane (reversible) | triglyceride (1-16:1, 2-18:1, 3-18:1) [endoplasmic reticulum membrane] + 1-acylglycerophosphoethanolamine (16:0) [endoplasmic reticulum membrane] + 6048.08 prot_P40345 [cytoplasm] => diglyceride (1-16:1, 2-18:1) [endoplasmic reticulum membrane] + phosphatidylethanolamine (1-16:0, 2-18:1) [endoplasmic reticulum membrane] | several | 2.3.1.158 | LRO1 | -
r_2395_EXP_2: diacylglycerol acyltransferase (1-16:1, 2-18:1, 3-18:1), ER membrane | oleoyl-CoA [endoplasmic reticulum membrane] + diglyceride (1-16:1, 2-18:1) [endoplasmic reticulum membrane] + 22.3499 prot_P53629 [cytoplasm] => CoA [endoplasmic reticulum membrane] + triglyceride (1-16:1, 2-18:1, 3-18:1) [endoplasmic reticulum membrane] | several | 2.3.1.20, 2.3.1.22, 2.3.1.26 | ARE2 | -
r_2929_REV: PE (1-16:1, 2-18:1) diacylglycerol (1-16:1, 2-18:1) acyltransferase, ER membrane (reversible) | triglyceride (1-16:1, 2-18:1, 3-18:1) [endoplasmic reticulum membrane] + 1-acylglycerophosphoethanolamine (16:1) [endoplasmic reticulum membrane] + 6048.08 prot_P40345 [cytoplasm] => diglyceride (1-16:1, 2-18:1) [endoplasmic reticulum membrane] + phosphatidylethanolamine (1-16:1, 2-18:1) [endoplasmic reticulum membrane] | several | 2.3.1.158 | LRO1 | -
r_2395_EXP_3: diacylglycerol acyltransferase (1-16:1, 2-18:1, 3-18:1), ER membrane | oleoyl-CoA [endoplasmic reticulum membrane] + diglyceride (1-16:1, 2-18:1) [endoplasmic reticulum membrane] + 14.4055 prot_Q08650 [cytoplasm] => CoA [endoplasmic reticulum membrane] + triglyceride (1-16:1, 2-18:1, 3-18:1) [endoplasmic reticulum membrane] | several | 2.3.1.20, 2.3.1.22, 2.3.1.26 | DGA1 | -
r_2930_REV: PE (1-18:0, 2-18:1) diacylglycerol (1-16:1, 2-18:1) acyltransferase, ER membrane (reversible) | triglyceride (1-16:1, 2-18:1, 3-18:1) [endoplasmic reticulum membrane] + 1-acylglycerophosphoethanolamine (18:0) [endoplasmic reticulum membrane] + 6048.08 prot_P40345 [cytoplasm] => diglyceride (1-16:1, 2-18:1) [endoplasmic reticulum membrane] + phosphatidylethanolamine (1-18:0, 2-18:1) [endoplasmic reticulum membrane] | several | 2.3.1.158 | LRO1 | -
r_2517: DAG kinase (1-16:1, 2-18:1), ER membrane | H+ [endoplasmic reticulum membrane] + diglyceride (1-16:1, 2-18:1) [endoplasmic reticulum membrane] + CTP [endoplasmic reticulum membrane] + 8.82743 prot_Q12382 [cytoplasm] => phosphatidate (1-16:1, 2-18:1) [endoplasmic reticulum membrane] + CDP [endoplasmic reticulum membrane] | several | 2.7.1.174 | DGK1 | -
r_2437: CDP-diacylglycerol synthase (1-16:1, 2-18:1), ER membrane | H+ [endoplasmic reticulum membrane] + phosphatidate (1-16:1, 2-18:1) [endoplasmic reticulum membrane] + CTP [endoplasmic reticulum membrane] + 1.33008 prot_P38221 [cytoplasm] => diphosphate [endoplasmic reticulum membrane] + CDP-diacylglycerol (1-16:1, 2-18:1) [endoplasmic reticulum membrane] | several | 2.7.7.41 | CDS1 | -
r_2437_REV: CDP-diacylglycerol synthase (1-16:1, 2-18:1), ER membrane (reversible) | diphosphate [endoplasmic reticulum membrane] + CDP-diacylglycerol (1-16:1, 2-18:1) [endoplasmic reticulum membrane] + 1.33008 prot_P38221 [cytoplasm] => H+ [endoplasmic reticulum membrane] + phosphatidate (1-16:1, 2-18:1) [endoplasmic reticulum membrane] + CTP [endoplasmic reticulum membrane] | several | 2.7.7.41 | CDS1 | -
r_3756_REV: phosphatidate (1-16:1, 2-18:1) transport, lipid particle-ER membrane (reversible) | phosphatidate (1-16:1, 2-18:1) [endoplasmic reticulum membrane] => phosphatidate (1-16:1, 2-18:1) [lipid particle] | several | - | - | -
r_3756: phosphatidate (1-16:1, 2-18:1) transport, lipid particle-ER membrane | phosphatidate (1-16:1, 2-18:1) [lipid particle] => phosphatidate (1-16:1, 2-18:1) [endoplasmic reticulum membrane] | several | - | - | -
r_3764: phosphatidate (1-16:1, 2-18:1) transport, ER membrane-mitochondrial membrane | phosphatidate (1-16:1, 2-18:1) [endoplasmic reticulum membrane] => phosphatidate (1-16:1, 2-18:1) [mitochondrial membrane] | several | - | - | -
r_3802: phosphatidate (1-16:1, 2-18:1) transport, ER membrane-Golgi membrane | phosphatidate (1-16:1, 2-18:1) [endoplasmic reticulum membrane] => phosphatidate (1-16:1, 2-18:1) [Golgi membrane] | several | - | - | -
r_2363: PA phosphatase (1-16:1, 2-18:1), Golgi membrane | H2O [Golgi membrane] + phosphatidate (1-16:1, 2-18:1) [Golgi membrane] + 0.758113 prot_Q04396 [cytoplasm] => phosphate [Golgi membrane] + diglyceride (1-16:1, 2-18:1) [Golgi membrane] + 2 H+ [Golgi membrane] | several | 3.1.3.-, 3.1.3.4 | LPP1 | -
r_3794_REV: diglyceride (1-16:1, 2-18:1) transport, ER membrane-Golgi membrane (reversible) | diglyceride (1-16:1, 2-18:1) [Golgi membrane] => diglyceride (1-16:1, 2-18:1) [endoplasmic reticulum membrane] | several | - | - | -
r_2525: ethanolaminephosphotransferase (1-16:1, 2-18:1), ER membrane | diglyceride (1-16:1, 2-18:1) [endoplasmic reticulum membrane] + CDP-ethanolamine [endoplasmic reticulum membrane] + 209.323 prot_P22140 [cytoplasm] => H+ [endoplasmic reticulum membrane] + CMP [endoplasmic reticulum membrane] + phosphatidylethanolamine (1-16:1, 2-18:1) [endoplasmic reticulum membrane] | several | 2.7.8.1, 2.7.8.2 | EPT1 | -
r_2493: PE methyltransferase (1-16:1, 2-18:1), ER membrane | S-adenosyl-L-methionine [endoplasmic reticulum membrane] + phosphatidylethanolamine (1-16:1, 2-18:1) [endoplasmic reticulum membrane] + 0.981801 prot_P05374 [cytoplasm] => H+ [endoplasmic reticulum membrane] + S-adenosyl-L-homocysteine [endoplasmic reticulum membrane] + phosphatidyl-N-methylethanolamine (1-16:1, 2-18:1) [endoplasmic reticulum membrane] | several | 2.1.1.17, 2.1.1.71 | CHO2 | -
r_2501: phosphatidyl-N-methylethanolamine methyltransferase (1-16:1, 2-18:1), ER membrane | S-adenosyl-L-methionine [endoplasmic reticulum membrane] + phosphatidyl-N-methylethanolamine (1-16:1, 2-18:1) [endoplasmic reticulum membrane] + 0.224583 prot_P05375 [cytoplasm] => H+ [endoplasmic reticulum membrane] + S-adenosyl-L-homocysteine [endoplasmic reticulum membrane] + phosphatidyl-N,N-dimethylethanolamine (1-16:1, 2-18:1) [endoplasmic reticulum membrane] | several | 2.1.1.17, 2.1.1.71 | OPI3 | -
r_2509: phosphatidyl-N,N-dimethylethanolamine methyltransferase (1-16:1, 2-18:1), ER membrane | S-adenosyl-L-methionine [endoplasmic reticulum membrane] + phosphatidyl-N,N-dimethylethanolamine (1-16:1, 2-18:1) [endoplasmic reticulum membrane] + 0.224583 prot_P05375 [cytoplasm] => H+ [endoplasmic reticulum membrane] + S-adenosyl-L-homocysteine [endoplasmic reticulum membrane] + phosphatidylcholine (1-16:1, 2-18:1) [endoplasmic reticulum membrane] | several | 2.1.1.17, 2.1.1.71 | OPI3 | -
r_2953: PC (1-16:1, 2-18:1) diacylglycerol (1-16:0, 2-16:1) acyltransferase, ER membrane | diglyceride (1-16:0, 2-16:1) [endoplasmic reticulum membrane] + phosphatidylcholine (1-16:1, 2-18:1) [endoplasmic reticulum membrane] + 6048.08 prot_P40345 [cytoplasm] => triglyceride (1-16:0, 2-16:1, 3-18:1) [endoplasmic reticulum membrane] + 1-acylglycerophosphocholine (16:1) [endoplasmic reticulum membrane] | several | 2.3.1.158 | LRO1 | -
r_2891_REV: PE (1-18:1, 2-18:1) diacylglycerol (1-16:0, 2-16:1) acyltransferase, ER membrane (reversible) | triglyceride (1-16:0, 2-16:1, 3-18:1) [endoplasmic reticulum membrane] + 1-acylglycerophosphoethanolamine (18:1) [endoplasmic reticulum membrane] + 6048.08 prot_P40345 [cytoplasm] => diglyceride (1-16:0, 2-16:1) [endoplasmic reticulum membrane] + phosphatidylethanolamine (1-18:1, 2-18:1) [endoplasmic reticulum membrane] | several | 2.3.1.158 | LRO1 | -
r_2520: ethanolaminephosphotransferase (1-16:0, 2-16:1), ER membrane | diglyceride (1-16:0, 2-16:1) [endoplasmic reticulum membrane] + CDP-ethanolamine [endoplasmic reticulum membrane] + 209.323 prot_P22140 [cytoplasm] => H+ [endoplasmic reticulum membrane] + CMP [endoplasmic reticulum membrane] + phosphatidylethanolamine (1-16:0, 2-16:1) [endoplasmic reticulum membrane] | several | 2.7.8.1, 2.7.8.2 | EPT1 | -
r_2884: PE (1-16:0, 2-16:1) diacylglycerol (1-16:0, 2-16:1) acyltransferase, ER membrane | diglyceride (1-16:0, 2-16:1) [endoplasmic reticulum membrane] + phosphatidylethanolamine (1-16:0, 2-16:1) [endoplasmic reticulum membrane] + 6048.08 prot_P40345 [cytoplasm] => triglyceride (1-16:0, 2-16:1, 3-16:1) [endoplasmic reticulum membrane] + 1-acylglycerophosphoethanolamine (16:0) [endoplasmic reticulum membrane] | several | 2.3.1.158 | LRO1 | -
r_2948_REV: PC (1-16:0, 2-16:1) diacylglycerol (1-16:0, 2-16:1) acyltransferase, ER membrane (reversible) | triglyceride (1-16:0, 2-16:1, 3-16:1) [endoplasmic reticulum membrane] + 1-acylglycerophosphocholine (16:0) [endoplasmic reticulum membrane] + 6048.08 prot_P40345 [cytoplasm] => diglyceride (1-16:0, 2-16:1) [endoplasmic reticulum membrane] + phosphatidylcholine (1-16:0, 2-16:1) [endoplasmic reticulum membrane] | several | 2.3.1.158 | LRO1 | -
r_2528_EXP_1: cholinephosphotransferase (1-16:0, 2-16:1), ER membrane | diglyceride (1-16:0, 2-16:1) [endoplasmic reticulum membrane] + CDP-choline [endoplasmic reticulum membrane] + 209.323 prot_P22140 [cytoplasm] => H+ [endoplasmic reticulum membrane] + CMP [endoplasmic reticulum membrane] + phosphatidylcholine (1-16:0, 2-16:1) [endoplasmic reticulum membrane] | several | 2.7.8.1, 2.7.8.2 | EPT1 | -
r_2956: PC (1-16:0, 2-16:1) diacylglycerol (1-16:1, 2-16:1) acyltransferase, ER membrane | diglyceride (1-16:1, 2-16:1) [endoplasmic reticulum membrane] + phosphatidylcholine (1-16:0, 2-16:1) [endoplasmic reticulum membrane] + 6048.08 prot_P40345 [cytoplasm] => triglyceride (1-16:1, 2-16:1, 3-16:1) [endoplasmic reticulum membrane] + 1-acylglycerophosphocholine (16:0) [endoplasmic reticulum membrane] | several | 2.3.1.158 | LRO1 | -
r_2895_REV: PE (1-18:1, 2-16:1) diacylglycerol (1-16:1, 2-16:1) acyltransferase, ER membrane (reversible) | triglyceride (1-16:1, 2-16:1, 3-16:1) [endoplasmic reticulum membrane] + 1-acylglycerophosphoethanolamine (18:1) [endoplasmic reticulum membrane] + 6048.08 prot_P40345 [cytoplasm] => diglyceride (1-16:1, 2-16:1) [endoplasmic reticulum membrane] + phosphatidylethanolamine (1-18:1, 2-16:1) [endoplasmic reticulum membrane] | several | 2.3.1.158 | LRO1 | -
r_2386_EXP_2: diacylglycerol acyltransferase (1-16:1, 2-16:1, 3-18:0), ER membrane | stearoyl-CoA [endoplasmic reticulum membrane] + diglyceride (1-16:1, 2-16:1) [endoplasmic reticulum membrane] + 22.3499 prot_P53629 [cytoplasm] => CoA [endoplasmic reticulum membrane] + triglyceride (1-16:1, 2-16:1, 3-18:0) [endoplasmic reticulum membrane] | several | 2.3.1.20, 2.3.1.22, 2.3.1.26 | ARE2 | -
r_4024: triglyceride (1-16:1, 2-16:1, 3-18:0) [endoplasmic reticulum membrane] SLIME rxn | triglyceride (1-16:1, 2-16:1, 3-18:0) [endoplasmic reticulum membrane] => 0.831358 triglyceride backbone [endoplasmic reticulum membrane] + 0.508826 C16:1 chain [cytoplasm] + 0.284483 C18:0 chain [cytoplasm] | several | - | - | -
r_2386_EXP_3: diacylglycerol acyltransferase (1-16:1, 2-16:1, 3-18:0), ER membrane | stearoyl-CoA [endoplasmic reticulum membrane] + diglyceride (1-16:1, 2-16:1) [endoplasmic reticulum membrane] + 14.4055 prot_Q08650 [cytoplasm] => CoA [endoplasmic reticulum membrane] + triglyceride (1-16:1, 2-16:1, 3-18:0) [endoplasmic reticulum membrane] | several | 2.3.1.20, 2.3.1.22, 2.3.1.26 | DGA1 | -
r_2394_EXP_1: diacylglycerol acyltransferase (1-16:1, 2-16:1, 3-18:1), ER membrane | oleoyl-CoA [endoplasmic reticulum membrane] + diglyceride (1-16:1, 2-16:1) [endoplasmic reticulum membrane] + 21.6223 prot_P25628 [cytoplasm] => CoA [endoplasmic reticulum membrane] + triglyceride (1-16:1, 2-16:1, 3-18:1) [endoplasmic reticulum membrane] | several | 2.3.1.20, 2.3.1.22, 2.3.1.26 | ARE1 | -
r_2896_REV: PE (1-16:0, 2-18:1) diacylglycerol (1-16:1, 2-16:1) acyltransferase, ER membrane (reversible) | triglyceride (1-16:1, 2-16:1, 3-18:1) [endoplasmic reticulum membrane] + 1-acylglycerophosphoethanolamine (16:0) [endoplasmic reticulum membrane] + 6048.08 prot_P40345 [cytoplasm] => diglyceride (1-16:1, 2-16:1) [endoplasmic reticulum membrane] + phosphatidylethanolamine (1-16:0, 2-18:1) [endoplasmic reticulum membrane] | several | 2.3.1.158 | LRO1 | -
r_2394_EXP_2: diacylglycerol acyltransferase (1-16:1, 2-16:1, 3-18:1), ER membrane | oleoyl-CoA [endoplasmic reticulum membrane] + diglyceride (1-16:1, 2-16:1) [endoplasmic reticulum membrane] + 22.3499 prot_P53629 [cytoplasm] => CoA [endoplasmic reticulum membrane] + triglyceride (1-16:1, 2-16:1, 3-18:1) [endoplasmic reticulum membrane] | several | 2.3.1.20, 2.3.1.22, 2.3.1.26 | ARE2 | -
r_2897_REV: PE (1-16:1, 2-18:1) diacylglycerol (1-16:1, 2-16:1) acyltransferase, ER membrane (reversible) | triglyceride (1-16:1, 2-16:1, 3-18:1) [endoplasmic reticulum membrane] + 1-acylglycerophosphoethanolamine (16:1) [endoplasmic reticulum membrane] + 6048.08 prot_P40345 [cytoplasm] => diglyceride (1-16:1, 2-16:1) [endoplasmic reticulum membrane] + phosphatidylethanolamine (1-16:1, 2-18:1) [endoplasmic reticulum membrane] | several | 2.3.1.158 | LRO1 | -
r_2394_EXP_3: diacylglycerol acyltransferase (1-16:1, 2-16:1, 3-18:1), ER membrane | oleoyl-CoA [endoplasmic reticulum membrane] + diglyceride (1-16:1, 2-16:1) [endoplasmic reticulum membrane] + 14.4055 prot_Q08650 [cytoplasm] => CoA [endoplasmic reticulum membrane] + triglyceride (1-16:1, 2-16:1, 3-18:1) [endoplasmic reticulum membrane] | several | 2.3.1.20, 2.3.1.22, 2.3.1.26 | DGA1 | -
r_2898_REV: PE (1-18:0, 2-18:1) diacylglycerol (1-16:1, 2-16:1) acyltransferase, ER membrane (reversible) | triglyceride (1-16:1, 2-16:1, 3-18:1) [endoplasmic reticulum membrane] + 1-acylglycerophosphoethanolamine (18:0) [endoplasmic reticulum membrane] + 6048.08 prot_P40345 [cytoplasm] => diglyceride (1-16:1, 2-16:1) [endoplasmic reticulum membrane] + phosphatidylethanolamine (1-18:0, 2-18:1) [endoplasmic reticulum membrane] | several | 2.3.1.158 | LRO1 | -
r_2513: DAG kinase (1-16:1, 2-16:1), ER membrane | H+ [endoplasmic reticulum membrane] + diglyceride (1-16:1, 2-16:1) [endoplasmic reticulum membrane] + CTP [endoplasmic reticulum membrane] + 8.82743 prot_Q12382 [cytoplasm] => phosphatidate (1-16:1, 2-16:1) [endoplasmic reticulum membrane] + CDP [endoplasmic reticulum membrane] | several | 2.7.1.174 | DGK1 | -
r_3798: phosphatidate (1-16:1, 2-16:1) transport, ER membrane-Golgi membrane | phosphatidate (1-16:1, 2-16:1) [endoplasmic reticulum membrane] => phosphatidate (1-16:1, 2-16:1) [Golgi membrane] | several | - | - | -
r_2362: PA phosphatase (1-16:1, 2-16:1), Golgi membrane | H2O [Golgi membrane] + phosphatidate (1-16:1, 2-16:1) [Golgi membrane] + 0.758113 prot_Q04396 [cytoplasm] => phosphate [Golgi membrane] + diglyceride (1-16:1, 2-16:1) [Golgi membrane] + 2 H+ [Golgi membrane] | several | 3.1.3.-, 3.1.3.4 | LPP1 | -
r_3798_REV: phosphatidate (1-16:1, 2-16:1) transport, ER membrane-Golgi membrane (reversible) | phosphatidate (1-16:1, 2-16:1) [Golgi membrane] => phosphatidate (1-16:1, 2-16:1) [endoplasmic reticulum membrane] | several | - | - | -
r_3830: phosphatidate (1-16:1, 2-16:1) transport, ER membrane-vacuolar membrane | phosphatidate (1-16:1, 2-16:1) [endoplasmic reticulum membrane] => phosphatidate (1-16:1, 2-16:1) [vacuolar membrane] | several | - | - | -
r_2354: PA phosphatase (1-16:1, 2-16:1), vacuolar membrane | H2O [vacuolar membrane] + phosphatidate (1-16:1, 2-16:1) [vacuolar membrane] + 0.0963013 prot_Q05521 [cytoplasm] => phosphate [vacuolar membrane] + diglyceride (1-16:1, 2-16:1) [vacuolar membrane] + 2 H+ [vacuolar membrane] | several | 3.1.3.4, 3.1.3.81 | DPP1 | -
r_3830_REV: phosphatidate (1-16:1, 2-16:1) transport, ER membrane-vacuolar membrane (reversible) | phosphatidate (1-16:1, 2-16:1) [vacuolar membrane] => phosphatidate (1-16:1, 2-16:1) [endoplasmic reticulum membrane] | several | - | - | -
r_3904_REV: phosphatidate (1-16:1, 2-16:1) transport, cell envelope-ER membrane (reversible) | phosphatidate (1-16:1, 2-16:1) [endoplasmic reticulum membrane] => phosphatidate (1-16:1, 2-16:1) [cell envelope] | several | - | - | -
r_3904: phosphatidate (1-16:1, 2-16:1) transport, cell envelope-ER membrane | phosphatidate (1-16:1, 2-16:1) [cell envelope] => phosphatidate (1-16:1, 2-16:1) [endoplasmic reticulum membrane] | several | - | - | -
r_4082: phosphatidate (1-16:1, 2-16:1) [endoplasmic reticulum membrane] SLIME rxn | phosphatidate (1-16:1, 2-16:1) [endoplasmic reticulum membrane] => 0.64487 phosphatidate backbone [endoplasmic reticulum membrane] + 0.508826 C16:1 chain [cytoplasm] | several | - | - | -
r_3539_REV: CDP transport, cytoplasm-ER membrane (reversible) | CDP [endoplasmic reticulum membrane] => CDP [cytoplasm] | several | - | - | -
r_1675: CDP transport | CDP [cytoplasm] => CDP [nucleus] | several | - | - | -
r_0977_EXP_1: ribonucleotide reductase | CDP [nucleus] + H+ [nucleus] + TRX1 [nucleus] + 2.14386 prot_P21524 [cytoplasm] => dCDP [nucleus] + H2O [nucleus] + TRX1 disulphide [nucleus] | several | 1.17.4.1 | RNR1 | -
r_1721_REV: dCDP transport (reversible) | dCDP [nucleus] => dCDP [cytoplasm] | several | - | - | -
r_1721: dCDP transport | dCDP [cytoplasm] => dCDP [nucleus] | several | - | - | -
r_4612_REV: TRX1 disulphide transport (reversible) | TRX1 disulphide [nucleus] => TRX1 disulphide [cytoplasm] | several | - | - | -
r_1991: oxidized thioredoxin transport | TRX1 disulphide [cytoplasm] => TRX1 disulphide [peroxisome] | several | - | - | -
r_1991_REV: oxidized thioredoxin transport (reversible) | TRX1 disulphide [peroxisome] => TRX1 disulphide [cytoplasm] | several | - | - | -
r_4612: TRX1 disulphide transport | TRX1 disulphide [cytoplasm] => TRX1 disulphide [nucleus] | several | - | - | -
r_0977_EXP_2: ribonucleotide reductase | CDP [nucleus] + H+ [nucleus] + TRX1 [nucleus] + 0.862511 prot_P49723 [cytoplasm] => dCDP [nucleus] + H2O [nucleus] + TRX1 disulphide [nucleus] | several | 1.17.4.1 | RNR4 | -
r_0977_EXP_3: ribonucleotide reductase | CDP [nucleus] + H+ [nucleus] + TRX1 [nucleus] + 2.09981 prot_P21672 [cytoplasm] => dCDP [nucleus] + H2O [nucleus] + TRX1 disulphide [nucleus] | several | 1.17.4.1 | RNR3 | -
r_0977_EXP_4: ribonucleotide reductase | CDP [nucleus] + H+ [nucleus] + TRX1 [nucleus] + 0.993691 prot_P09938 [cytoplasm] => dCDP [nucleus] + H2O [nucleus] + TRX1 disulphide [nucleus] | several | 1.17.4.1 | RNR2 | -
r_1675_REV: CDP transport (reversible) | CDP [nucleus] => CDP [cytoplasm] | several | - | - | -
r_3539: CDP transport, cytoplasm-ER membrane | CDP [cytoplasm] => CDP [endoplasmic reticulum membrane] | several | - | - | -
r_2521: ethanolaminephosphotransferase (1-16:1, 2-16:1), ER membrane | diglyceride (1-16:1, 2-16:1) [endoplasmic reticulum membrane] + CDP-ethanolamine [endoplasmic reticulum membrane] + 209.323 prot_P22140 [cytoplasm] => H+ [endoplasmic reticulum membrane] + CMP [endoplasmic reticulum membrane] + phosphatidylethanolamine (1-16:1, 2-16:1) [endoplasmic reticulum membrane] | several | 2.7.8.1, 2.7.8.2 | EPT1 | -
r_2489: PE methyltransferase (1-16:1, 2-16:1), ER membrane | S-adenosyl-L-methionine [endoplasmic reticulum membrane] + phosphatidylethanolamine (1-16:1, 2-16:1) [endoplasmic reticulum membrane] + 0.981801 prot_P05374 [cytoplasm] => H+ [endoplasmic reticulum membrane] + S-adenosyl-L-homocysteine [endoplasmic reticulum membrane] + phosphatidyl-N-methylethanolamine (1-16:1, 2-16:1) [endoplasmic reticulum membrane] | several | 2.1.1.17, 2.1.1.71 | CHO2 | -